Peptidoglycan biosynthesis - Bordetella bronchiseptica MO149
KEGG pathway bbm00550
Organism: Bordetella bronchiseptica MO149 (Prokaryotes > Bacteria > Betaproteobacteria > Bordetella)
Derived from the reference map by orthology, which does not show that the pathway is active here.
Class: Metabolism > Glycan biosynthesis and metabolism

## Reactions
* UDP-N-acetyl-alpha-D-glucosamine => UDP-N-acetyl-3-(1-carboxyvinyl)-D-glucosamine. Phosphoenolpyruvate + UDP-N-acetyl-alpha-D-glucosamine <=> UDP-N-acetyl-3-(1-carboxyvinyl)-D-glucosamine + Orthophosphate (R00660, EC 2.5.1.7). Catalysed by UDP-N-acetylglucosamine 1-carboxyvinyltransferase: murA (BN115_4521), BN115_1508.
* UDP-N-acetyl-3-(1-carboxyvinyl)-D-glucosamine => UDP-N-acetylmuramate. UDP-N-acetylmuramate + NAD+ <=> UDP-N-acetyl-3-(1-carboxyvinyl)-D-glucosamine + NADH + H+ (R03191, EC 1.3.1.98). Catalysed by UDP-N-acetylmuramate dehydrogenase: murB (BN115_3621).
* UDP-N-acetylmuramate => UDP-N-acetylmuramoyl-L-alanine. ATP + UDP-N-acetylmuramate + L-Alanine <=> ADP + Orthophosphate + UDP-N-acetylmuramoyl-L-alanine (R03193, EC 6.3.2.8). Catalysed by UDP-N-acetylmuramate--alanine ligase: murC (BN115_3879).
* UDP-N-acetylmuramoyl-L-alanine => UDP-N-acetylmuramoyl-L-alanyl-D-glutamate. ATP + UDP-N-acetylmuramoyl-L-alanine + D-Glutamate <=> ADP + Orthophosphate + UDP-N-acetylmuramoyl-L-alanyl-D-glutamate (R02783, EC 6.3.2.9). Catalysed by UDP-N-acetylmuramoylalanine--D-glutamate ligase: murD (BN115_3882).
* UDPMurNAc(oyl-L-Ala-D-gamma-Glu-L-Lys-D-Ala-D-Ala) + di-trans,poly-cis-Undecaprenyl phosphate => MurAc(oyl-L-Ala-D-gamma-Glu-L-Lys-D-Ala-D-Ala)-diphospho-undecaprenol. UDPMurNAc(oyl-L-Ala-D-gamma-Glu-L-Lys-D-Ala-D-Ala) + di-trans,poly-cis-Undecaprenyl phosphate <=> UMP + MurAc(oyl-L-Ala-D-gamma-Glu-L-Lys-D-Ala-D-Ala)-diphospho-undecaprenol (R05629, EC 2.7.8.13). Catalysed by phospho-N-acetylmuramoyl-pentapeptide-transferase: murX (BN115_3883).
* MurAc(oyl-L-Ala-D-gamma-Glu-L-Lys-D-Ala-D-Ala)-diphospho-undecaprenol => Undecaprenyl-diphospho-N-acetylmuramoyl-(N-acetylglucosamine)-L-alanyl-gamma-D-glutamyl-L-lysyl-D-alanyl-D-alanine. MurAc(oyl-L-Ala-D-gamma-Glu-L-Lys-D-Ala-D-Ala)-diphospho-undecaprenol + UDP-N-acetyl-alpha-D-glucosamine <=> Undecaprenyl-diphospho-N-acetylmuramoyl-(N-acetylglucosamine)-L-alanyl-gamma-D-glutamyl-L-lysyl-D-alanyl-D-alanine + UDP (R05662, EC 2.4.1.227). Catalysed by UDP-N-acetylglucosamine--N-acetylmuramyl-(pentapeptide) pyrophosphoryl-undecaprenol N-acetylglucosamine transferase: murG (BN115_3880).
* UDP-N-acetylmuramoyl-L-alanyl-D-glutamate => UDP-N-acetylmuramoyl-L-alanyl-gamma-D-glutamyl-meso-2,6-diaminopimelate. ATP + UDP-N-acetylmuramoyl-L-alanyl-D-glutamate + meso-2,6-Diaminoheptanedioate <=> ADP + Orthophosphate + UDP-N-acetylmuramoyl-L-alanyl-gamma-D-glutamyl-meso-2,6-diaminopimelate (R02788, EC 6.3.2.13). Catalysed by MurE/MurF fusion protein: murE (BN115_3884).
* UDP-N-acetylmuramoyl-L-alanyl-gamma-D-glutamyl-meso-2,6-diaminopimelate + D-Alanyl-D-alanine => UDP-N-acetylmuramoyl-L-alanyl-D-glutamyl-6-carboxy-L-lysyl-D-alanyl-D-alanine. ATP + UDP-N-acetylmuramoyl-L-alanyl-gamma-D-glutamyl-meso-2,6-diaminopimelate + D-Alanyl-D-alanine <=> ADP + Orthophosphate + UDP-N-acetylmuramoyl-L-alanyl-D-glutamyl-6-carboxy-L-lysyl-D-alanyl-D-alanine (R04617, EC 6.3.2.10). Catalysed by MurE/MurF fusion protein: murE.
* UDP-N-acetylmuramoyl-L-alanyl-D-glutamyl-6-carboxy-L-lysyl-D-alanyl-D-alanine + di-trans,poly-cis-Undecaprenyl phosphate => Undecaprenyl-diphospho-N-acetylmuramoyl-L-alanyl-D-glutamyl-meso-2,6-diaminopimeloyl-D-alanyl-D-alanine. UDP-N-acetylmuramoyl-L-alanyl-D-glutamyl-6-carboxy-L-lysyl-D-alanyl-D-alanine + di-trans,poly-cis-Undecaprenyl phosphate <=> UMP + Undecaprenyl-diphospho-N-acetylmuramoyl-L-alanyl-D-glutamyl-meso-2,6-diaminopimeloyl-D-alanyl-D-alanine (R05630, EC 2.7.8.13). Catalysed by phospho-N-acetylmuramoyl-pentapeptide-transferase: murX.
* Undecaprenyl-diphospho-N-acetylmuramoyl-L-alanyl-D-glutamyl-meso-2,6-diaminopimeloyl-D-alanyl-D-alanine => Undecaprenyl-diphospho-N-acetylmuramoyl-(N-acetylglucosamine)-L-alanyl-D-glutamyl-meso-2,6-diaminopimeloyl-D-alanyl-D-alanine. Undecaprenyl-diphospho-N-acetylmuramoyl-L-alanyl-D-glutamyl-meso-2,6-diaminopimeloyl-D-alanyl-D-alanine + UDP-N-acetyl-alpha-D-glucosamine <=> Undecaprenyl-diphospho-N-acetylmuramoyl-(N-acetylglucosamine)-L-alanyl-D-glutamyl-meso-2,6-diaminopimeloyl-D-alanyl-D-alanine + UDP (R05032, EC 2.4.1.227). Catalysed by UDP-N-acetylglucosamine--N-acetylmuramyl-(pentapeptide) pyrophosphoryl-undecaprenol N-acetylglucosamine transferase: murG.
* UDP-N-acetyl-3-(1-carboxyvinyl)-D-glucosamine => UDP-N-acetylmuramate. UDP-N-acetylmuramate + NADP+ <=> UDP-N-acetyl-3-(1-carboxyvinyl)-D-glucosamine + NADPH + H+ (R03192, EC 1.3.1.98). Catalysed by UDP-N-acetylmuramate dehydrogenase: murB.
* D-Alanine <=> D-Alanyl-D-alanine. ATP + 2 D-Alanine <=> ADP + Orthophosphate + D-Alanyl-D-alanine (R01150, EC 6.3.2.4). Catalysed by D-alanine-D-alanine ligase: ddlB (BN115_3878).
* trans,trans-Farnesyl diphosphate => di-trans,poly-cis-Undecaprenyl diphosphate. trans,trans-Farnesyl diphosphate + 8 Isopentenyl diphosphate <=> di-trans,poly-cis-Undecaprenyl diphosphate + 8 Diphosphate (R06447, EC 2.5.1.31). Catalysed by undecaprenyl diphosphate synthase: uppS (BN115_2514).
* di-trans,poly-cis-Undecaprenyl diphosphate => di-trans,poly-cis-Undecaprenyl phosphate. di-trans,poly-cis-Undecaprenyl diphosphate + H2O <=> di-trans,poly-cis-Undecaprenyl phosphate + Orthophosphate (R05627, EC 3.6.1.27). Catalysed by undecaprenyl-diphosphatase: bacA (BN115_1633).

## Other genes on the map
* mtgA (BN115_4074): monofunctional biosynthetic peptidoglycan transglycosylase [K03814; EC 2.4.99.28]
* BN115_0068: penicillin-binding protein 1A [K05366; EC 2.4.99.28, 3.4.16.4]
* mrcA (BN115_2056): penicillin-binding protein 1A [K05366; EC 2.4.99.28, 3.4.16.4]
* pbp (BN115_3016): penicillin-binding protein [K05367; EC 2.4.99.28]
* mrdA (BN115_4203): penicillin-binding protein 2 [K05515; EC 3.4.16.4]
* ftsI (BN115_3885): peptidoglycan synthetase precursor [K03587; EC 3.4.16.4]
* BN115_0157: putative penicillin-binding protein precursor [K07258; EC 3.4.16.4]
* BN115_1322: probable D-alanyl-D-alanine carboxypeptidase [K07259; EC 3.4.16.4, 3.4.21.-]
